Carbon fixation in photosynthetic organisms in Lacticaseibacillus rhamnosus
Subsystem of Lactobacillus rhamnosus strain 988_LRHA (Tjmoutinho/Lactobacillus), a genome-scale metabolic model of Lacticaseibacillus rhamnosus. It holds 3 reactions and 6 genes.
The model file names no subsystems; reactions are grouped by the subsystem or pathway that their identifiers have in BiGG, VMH, KEGG or MetaCyc, so a group may be only a fragment of its pathway.

- Sedoheptulose 1,7-bisphosphate ⇌ Glycerone-phosphate + D-Erythrose4-phosphate in the cytosol. Sedoheptulose 1,7-bisphosphate D-glyceraldehyde-3-phosphate-lyase (EC 4.1.2.-, 4.1.2.13), encoded by 47715__SBML_DOTtSBML_DOT__peg_._173 or 47715__SBML_DOTtSBML_DOT__peg_._1808 or 47715__SBML_DOTtSBML_DOT__peg_._2003 or 47715__SBML_DOTtSBML_DOT__peg_._651.
- H2O + Sedoheptulose 1,7-bisphosphate → Phosphate + Sedoheptulose7-phosphate in the cytosol. Sedoheptulose 1,7-bisphosphate 1-phosphohydrolase (EC 3.1.3.11, 3.1.3.37), encoded by 47715__SBML_DOTtSBML_DOT__peg_._1226.
- Phosphate + D-fructose-6-phosphate → H2O + Acetylphosphate + D-Erythrose4-phosphate in the cytosol. D-fructose-6-phosphate D-erythrose-4-phosphate-lyase (adding phosphate; acetyl-phosphate-forming) (EC 4.1.2.22), encoded by 47715__SBML_DOTtSBML_DOT__peg_._2194.

Genes: 47715__SBML_DOTtSBML_DOT__peg_._173, 47715__SBML_DOTtSBML_DOT__peg_._1808, 47715__SBML_DOTtSBML_DOT__peg_._2003, 47715__SBML_DOTtSBML_DOT__peg_._651, 47715__SBML_DOTtSBML_DOT__peg_._1226, 47715__SBML_DOTtSBML_DOT__peg_._2194